One subsystem of Model Exported from COBRA Toolbox (emilpaulitz/PCM), a genome-scale metabolic model of an organism or community that the file does not name: 40 reactions and 16 genes.

1. N6-(1,2-dicarboxyethyl)AMP AMP-lyase (fumarate-forming), EC 4.3.2.2
   adenylo-succinate => Adenosine 5-monophosphate + Fumarate  (chloroplast)
   Genes: ATTsu_0_1G41480

2. 2-(Nomega-L-arginino)succinate arginine-lyase (fumarate-forming) (reversible), EC 4.3.2.1
   L-Arginine + 2 H+, proton + Fumarate => N-(L-Arginino)succinate  (chloroplast)
   Genes: ATTsu_0_5G19230

3. 2-(Nomega-L-arginino)succinate arginine-lyase (fumarate-forming), EC 4.3.2.1
   N-(L-Arginino)succinate => L-Arginine + 2 H+, proton + Fumarate  (chloroplast)
   Genes: ATTsu_0_5G19230

4. L-glutamate:NAD+ oxidoreductase (transaminating), EC 1.4.1.14
   Nicotinamide adenine dinucleotide - reduced + alpha-Ketoglutarate, 2-Oxoglutarate + Glutamine + H+, proton => 2 Glutamate + Nicotinamide adenine dinucleotide  (chloroplast)
   Genes: ATTsu_0_5G52420

5. L-glutamate:NAD+ oxidoreductase (deaminating)
   H2O, water + Glutamate + Nicotinamide adenine dinucleotide => Nicotinamide adenine dinucleotide - reduced + alpha-Ketoglutarate, 2-Oxoglutarate + H+, proton + Ammonia  (chloroplast)
   Genes: ATTsu_0_5G52420
   Note: Imported from aragem model, gpr from Uniprot

6. L-glutamate:NADP+ oxidoreductase (transaminating), EC 1.4.1.13
   Nicotinamide adenine dinucleotide phosphate - reduced + alpha-Ketoglutarate, 2-Oxoglutarate + Glutamine + H+, proton => Nicotinamide adenine dinucleotide phosphate + 2 Glutamate  (chloroplast)
   Genes: ATTsu_0_5G52420

7. L-glutamate 1-carboxy-lyase (4-aminobutanoate-forming)
   Glutamate + H+, proton => 4-Aminobutanoate + CO2, carbon dioxide  (chloroplast)
   Note: Evidence and GPR from Uniprot or BRENDA

8. 4-aminobutanoate:2-oxoglutarate aminotransferase
   alpha-Ketoglutarate, 2-Oxoglutarate + H+, proton + 4-Aminobutanoate => Glutamate + Succinate semialdehyde  (chloroplast)
   Note: Evidence and GPR from Uniprot or BRENDA

9. L-Aspartate:2-oxoglutarate aminotransferase (reversible), EC 2.6.1.1
   Glutamate + Oxaloacetate => alpha-Ketoglutarate, 2-Oxoglutarate + Aspartate  (chloroplast)
   Genes: ATTsu_0_2G22060

10. L-glutamate:NAD+ oxidoreductase (deaminating) (reversible)
   Nicotinamide adenine dinucleotide - reduced + alpha-Ketoglutarate, 2-Oxoglutarate + H+, proton + Ammonia => H2O, water + Glutamate + Nicotinamide adenine dinucleotide  (chloroplast)
   Genes: ATTsu_0_5G52420
   Note: Imported from aragem model, gpr from Uniprot

11. carbon-dioxide:ammonia ligase (ADP-forming,carbamate-phosphorylating)
   H2O, water + 2 Adenosine 5-triphosphate + CO2, carbon dioxide + Ammonia => 2 Adenosine 5-diphosphate + Orthophosphate + 3 H+, proton + Carbamoyl phosphate  (chloroplast)
   Genes: ATTsu_0_1G36680
   Note: Imported from aragem model, gpr from Uniprot

12. aspartate racemase
   Aspartate + H+, proton => D-Aspartate  (chloroplast)
   Note: Evidence and GPR from Uniprot or BRENDA

13. L-glutamine:D-fructose-6-phosphate isomerase (deaminating); (reversible)
   Glutamate + H+, proton + D-Glucosamine 6-phosphate => Glutamine + D-Fructose 6-phosphate  (chloroplast)
   Note: Evidence and GPR from Uniprot or BRENDA

14. L-glutamine amidohydrolase, EC 1.4.7.1, 2.6.1.85, 6.3.4.2, 6.3.5.5
   H2O, water + Glutamine => Glutamate + Ammonia  (chloroplast)
   Genes: ATTsu_0_2G28260

15. L-Aspartate:2-oxoglutarate aminotransferase (reversible), EC 2.6.1.1
   Glutamate + Oxaloacetate => alpha-Ketoglutarate, 2-Oxoglutarate + Aspartate  (chloroplast)
   Genes: ATTsu_0_4G39200

16. L-Aspartate:2-oxoglutarate aminotransferase, EC 2.6.1.1
   alpha-Ketoglutarate, 2-Oxoglutarate + Aspartate => Glutamate + Oxaloacetate  (chloroplast)
   Genes: ATTsu_0_2G22060

17. 5-phosphoribosylamine:diphosphate phospho-alpha-D-ribosyltransferase (glutamate-amidating), EC 2.4.2.14
   Diphosphate, Pyrophosphate + Glutamate + 5-phospho-beta-D-ribosylaminium => H2O, water + Glutamine + 5-Phosphoribosyl 1-pyrophosphate  (chloroplast)
   Genes: ATTsu_0_2G16650

18. L-glutamine amidohydrolase, EC 1.4.7.1, 2.6.1.85, 6.3.4.2, 6.3.5.5
   H2O, water + Glutamine => Glutamate + Ammonia  (chloroplast)
   Genes: ATTsu_0_2G40330

19. 5-phosphoribosylamine:diphosphate phospho-alpha-D-ribosyltransferase (glutamate-amidating), EC 2.4.2.14
   Diphosphate, Pyrophosphate + Glutamate + 5-phospho-beta-D-ribosylaminium => H2O, water + Glutamine + 5-Phosphoribosyl 1-pyrophosphate  (chloroplast)
   Genes: ATTsu_0_4G42090

20. L-glutamine amidohydrolase, EC 1.4.7.1, 2.6.1.85, 6.3.4.2, 6.3.5.5
   H2O, water + Glutamine => Glutamate + Ammonia  (chloroplast)
   Genes: ATTsu_0_5G13070

21. 5-phosphoribosylamine:diphosphate phospho-alpha-D-ribosyltransferase (glutamate-amidating), EC 2.4.2.14
   Diphosphate, Pyrophosphate + Glutamate + 5-phospho-beta-D-ribosylaminium => H2O, water + Glutamine + 5-Phosphoribosyl 1-pyrophosphate  (chloroplast)
   Genes: ATTsu_0_4G46070

22. L-glutamine amidohydrolase, EC 1.4.7.1, 2.6.1.85, 6.3.4.2, 6.3.5.5
   H2O, water + Glutamine => Glutamate + Ammonia  (chloroplast)
   Genes: ATTsu_0_5G52420

23. 4-aminobutanoate:2-oxoglutarate aminotransferase (reversible)
   Glutamate + Succinate semialdehyde => alpha-Ketoglutarate, 2-Oxoglutarate + H+, proton + 4-Aminobutanoate  (chloroplast)
   Note: Evidence and GPR from Uniprot or BRENDA

24. L-Aspartate:2-oxoglutarate aminotransferase, EC 2.6.1.1
   alpha-Ketoglutarate, 2-Oxoglutarate + Aspartate => Glutamate + Oxaloacetate  (chloroplast)
   Genes: ATTsu_0_4G39200

25. Asp aminotransferase, EC 2.6.1.12
   Oxaloacetate + L-Alanine => Pyruvate + Aspartate  (chloroplast)
   Genes: ATTsu_0_2G22060

26. Asp aminotransferase (reversible), EC 2.6.1.12
   Pyruvate + Aspartate => Oxaloacetate + L-Alanine  (chloroplast)
   Genes: ATTsu_0_2G22060

27. Asp aminotransferase, EC 2.6.1.12
   Oxaloacetate + L-Alanine => Pyruvate + Aspartate  (chloroplast)
   Genes: ATTsu_0_4G39200

28. Asp aminotransferase (reversible), EC 2.6.1.12
   Pyruvate + Aspartate => Oxaloacetate + L-Alanine  (chloroplast)
   Genes: ATTsu_0_4G39200

29. L-Aspartic acid:oxygen oxidoreductase (deaminating), EC 1.4.3.16
   H2O, water + O2, oxygen + Aspartate => Hydrogen peroxide + Oxaloacetate + Ammonia  (chloroplast)
   Genes: ATTsu_0_5G22600

30. L-aspartate:L-glutamine amido-ligase (AMP-forming), EC 6.3.5.4
   H2O, water + Adenosine 5-triphosphate + Aspartate + Glutamine => Adenosine 5-monophosphate + Diphosphate, Pyrophosphate + Glutamate + H+, proton + L-Asparagine  (chloroplast)

31. L-asparagine amidohydrolase
   H2O, water + L-Asparagine => Aspartate + Ammonia  (chloroplast)
   Note: Evidence and GPR from Uniprot or BRENDA

32. L-Citrulline:L-aspartate ligase (AMP-forming), EC 6.3.4.5
   Adenosine 5-triphosphate + Aspartate + L-Citrulline => Adenosine 5-monophosphate + Diphosphate, Pyrophosphate + N-(L-Arginino)succinate  (chloroplast)
   Genes: ATTsu_0_4G31970

33. 2-oxoglutaramate amidohydrolase
   H2O, water + 2-Oxoglutaramate => alpha-Ketoglutarate, 2-Oxoglutarate + H+, proton + Ammonia  (chloroplast)
   Genes: ATTsu_0_5G20280
   Note: Imported from aragem model, gpr from Uniprot

34. 2-oxosuccinamate amidohydrolase
   H2O, water + 2-Oxosuccinamate => Oxaloacetate + H+, proton + Ammonia  (chloroplast)
   Genes: ATTsu_0_5G20280
   Note: Imported from aragem model, gpr from Uniprot

35. succinate-semialdehyde:NAD+ oxidoreductase
   H2O, water + Succinate semialdehyde + Nicotinamide adenine dinucleotide => Nicotinamide adenine dinucleotide - reduced + Succinate + H+, proton  (chloroplast)
   Note: Evidence and GPR from Uniprot or BRENDA

36. 5-phosphoribosylamine:diphosphate phospho-alpha-D-ribosyltransferase (glutamate-amidating) (reversible), EC 2.4.2.14
   H2O, water + Glutamine + 5-Phosphoribosyl 1-pyrophosphate => Diphosphate, Pyrophosphate + Glutamate + 5-phospho-beta-D-ribosylaminium  (chloroplast)
   Genes: ATTsu_0_2G16650

37. 5-phosphoribosylamine:diphosphate phospho-alpha-D-ribosyltransferase (glutamate-amidating) (reversible), EC 2.4.2.14
   H2O, water + Glutamine + 5-Phosphoribosyl 1-pyrophosphate => Diphosphate, Pyrophosphate + Glutamate + 5-phospho-beta-D-ribosylaminium  (chloroplast)
   Genes: ATTsu_0_4G42090

38. 5-phosphoribosylamine:diphosphate phospho-alpha-D-ribosyltransferase (glutamate-amidating) (reversible), EC 2.4.2.14
   H2O, water + Glutamine + 5-Phosphoribosyl 1-pyrophosphate => Diphosphate, Pyrophosphate + Glutamate + 5-phospho-beta-D-ribosylaminium  (chloroplast)
   Genes: ATTsu_0_4G46070

39. L-glutamine:D-fructose-6-phosphate isomerase (deaminating);
   Glutamine + D-Fructose 6-phosphate => Glutamate + H+, proton + D-Glucosamine 6-phosphate  (chloroplast)
   Note: Evidence and GPR from Uniprot or BRENDA

40. N6-(1,2-dicarboxyethyl)AMP AMP-lyase (fumarate-forming), EC 4.3.2.2
   adenylo-succinate => Adenosine 5-monophosphate + Fumarate  (chloroplast)
   Genes: ATTsu_0_4G26020

Subsystem: Alanine, aspartate and glutamate metabolism